Organism: Saccharomyces cerevisiae S288C
Source: YMDB

Proteins
Probable 1-acyl-sn-glycerol-3-phosphate acyltransferase (SLC1, YDL052C, P33333); Glycerol-3-phosphate O-acyltransferase 1 (GPT1, YBL011W, P32784); Glycerol-3-phosphate O-acyltransferase 2 (GPT2, YKR067W, P36148); Lysophospholipid acyltransferase (ALE1, YOR175C, Q08548); CDP-diacylglycerol--glycerol-3-phosphate 3-phosphatidyltransferase (PGS1, YCL004W, P25578); Phosphatidate cytidylyltransferase (CDS1, YBR029C, P38221); Cardiolipin synthase (CRD1, YDL142C, Q07560); Lipase 5 (TGL5, YOR081C, Q12043); Lipase 4 (TGL4, YKR089C, P36165); Phosphatidylglycerophosphatase GEP4, mitochondrial (GEP4, YHR100C, P38812); Taz1p (N1NWI7); Cld1p (N1P9W4); Mitochondrial distribution and morphology protein 35 (MDM35, YKL053C-A, O60200); Mitochondrial distribution and morphology protein 10 (MDM10, YAL010C, P18409); Maintenance of mitochondrial morphology protein 1 (MMM1, YLL006W, P41800); Mitochondrial distribution and morphology protein 34 (MDM34, YGL219C, P53083); Phosphatidate cytidylyltransferase, mitochondrial (TAM41, YGR046W, P53230); Protein UPS1, mitochondrial (UPS1, YLR193C, Q05776); Lysophosphatidic acid:oleoyl-CoA acyltransferase 1 (LOA1, YPR139C, Q06508); Mitochondrial distribution and morphology protein 12 (MDM12, YOL009C, Q92328)

Metabolites
Coenzyme A; Glycerol 3-phosphate; Pyrophosphate; LPA(16:0/0:0); Cytidine triphosphate; Palmityl-CoA; Dihydroxyacetone phosphate; Cytidine monophosphate; NADPH; NADP; hexadec-2-enoyl-CoA; palmitoyl-CoA; hydron; water; phosphate; PA(16:0/16:1(9Z)); CL(10:0/15:0/15:0/26:0); 1-MLCL(0:0/15:0/15:0/26:0); 2-MLCL(15:0/15:0/26:0/0:0); CDP-DG(10:0/15:0); CDP-DG(15:0/26:0); PA(10:0/15:0); PGP(16:0/16:0); PG(16:0/16:0); Glycerone phosphate

Reactions of these enzymes among the pathway's metabolites
1. PA(10:0/15:0) + Hydrogen Ion + Cytidine triphosphate => Pyrophosphate + CDP-DG(10:0/15:0); enzyme: Phosphatidate cytidylyltransferase (CDS1), Phosphatidate cytidylyltransferase, mitochondrial (TAM41)
2. CDP-DG(10:0/15:0) + Glycerol 3-phosphate => PGP(16:0/16:0) + Hydrogen Ion + Cytidine monophosphate; enzyme: CDP-diacylglycerol--glycerol-3-phosphate 3-phosphatidyltransferase (PGS1)
3. PGP(16:0/16:0) + water => phosphate + PG(16:0/16:0); enzyme: Phosphatidylglycerophosphatase GEP4, mitochondrial (GEP4)
4. PG(16:0/16:0) + CDP-DG(15:0/26:0) => Cytidine monophosphate + Hydrogen Ion + CL(10:0/15:0/15:0/26:0); enzyme: Cardiolipin synthase (CRD1)
5. CL(10:0/15:0/15:0/26:0) => 1-MLCL(0:0/15:0/15:0/26:0); enzyme: Cld1p (N1P9W4)
6. 2-MLCL(15:0/15:0/26:0/0:0) => CL(10:0/15:0/15:0/26:0); enzyme: Taz1p (N1NWI7)

Pathway: Cardiolipin Biosynthesis CL(10:0/15:0/15:0/26:0) (PW004763)